# De Novo Triacylglycerol Biosynthesis TG(18:1(11Z)/20:5(5Z,8Z,11Z,14Z,17Z)/20:3(8Z,11Z,14Z)) (SMP0033114, PW034016)

Organism: Homo sapiens
Category: Metabolic

## Summary
A triglyceride (TG, triacylglycerol, TAG, or triacylglyceride) is an ester derived from glycerol and three fatty acids. Triglycerides are the main constituents of body fat in humans and other animals, as well as vegetable fat. They are also present in the blood to enable the bidirectional transference of adipose fat and blood glucose from the liver, and are a major component of human skin oils. (Wikipedia) De novo biosynthesis of triglycerides is also known as the phosphatidic acid pathway, and it is mainly associated with the liver and adipose tissue. All membrane-localized enzymes are coloured dark green in the image. First, dihydroxyacetone phosphate (or glycerone phosphate) from glycolysis is used by the cytosolic enzyme glycerol-3-phosphate dehydrogenase [NAD(+)] to synthesize sn-glycerol 3-phosphate. Second, the mitochondrial outer membrane enzyme glycerol-3-phosphate acyltransferase esterifies an acyl-group to the sn-1 position of sn-glycerol 3-phosphate to form 1-acyl-sn-glycerol 3-phosphate (lysophosphatidic acid or LPA). The next three steps are localized to the endoplasmic reticulum membrane. The enzyme 1-acyl-sn-glycerol-3-phosphate acyltransferase converts LPA into phosphatidic acid (1,2-diacyl-sn-glycerol 3-phosphate) by esterifying an acyl-group to the sn-2 position of the glycerol backbone. Next, magnesium-dependent phosphatidate phosphatase catalyzes the conversion of phosphatidic acid into diacylglycerol. Last, the enzyme diacylglycerol O-acyltransferase synthesizes triacylglycerol from diacylglycerol and a fatty acyl-CoA.

## Reactions and transport
1. NADH + Dihydroxyacetone phosphate + Hydrogen Ion => NAD + Glycerol 3-phosphate; catalysed by Glycerol-3-phosphate dehydrogenase [NAD(+)], cytoplasmic (GPD1)
2. Glycerol 3-phosphate + cis-Vaccenoyl-CoA => Coenzyme A + LPA(18:1(11Z)/0:0); catalysed by Glycerol-3-phosphate acyltransferase 1, mitochondrial (GPAM)
3. Eicosapentaenoyl-CoA + LPA(18:1(11Z)/0:0) => Coenzyme A + PA(18:1(11Z)/20:5(5Z,8Z,11Z,14Z,17Z)); catalysed by 1-acyl-sn-glycerol-3-phosphate acyltransferase alpha (AGPAT1)
4. Water + PA(18:1(11Z)/20:5(5Z,8Z,11Z,14Z,17Z)) => DG(18:1(11Z)/20:5(5Z,8Z,11Z,14Z,17Z)/0:0) + Phosphate; catalysed by Phosphatidate phosphatase LPIN1 (LPIN1)
5. DG(18:1(11Z)/20:5(5Z,8Z,11Z,14Z,17Z)/0:0) + Dihomo-gamma-Linolenoyl-CoA => Coenzyme A + TG(18:1(11Z)/20:5(5Z,8Z,11Z,14Z,17Z)/20:3(8Z,11Z,14Z)); catalysed by Diacylglycerol O-acyltransferase 1 (DGAT1)

## Linked pathways
Glycolysis via Dihydroxyacetone phosphate

## Proteins
Glycerol-3-phosphate acyltransferase 1, mitochondrial (GPAM, Q9HCL2); Glycerol-3-phosphate dehydrogenase [NAD(+)], cytoplasmic (GPD1, P21695); 1-acyl-sn-glycerol-3-phosphate acyltransferase alpha (AGPAT1, Q99943); Diacylglycerol O-acyltransferase 1 (DGAT1, O75907); Phosphatidate phosphatase LPIN1 (LPIN1, Q14693)

## Metabolites
Coenzyme A; DG(18:1(11Z)/20:5(5Z,8Z,11Z,14Z,17Z)/0:0); Dihomo-gamma-Linolenoyl-CoA; Dihydroxyacetone phosphate; Eicosapentaenoyl-CoA; Glycerol 3-phosphate; Hydrogen Ion; LPA(18:1(11Z)/0:0); NAD; NADH; PA(18:1(11Z)/20:5(5Z,8Z,11Z,14Z,17Z)); Phosphate; TG(18:1(11Z)/20:5(5Z,8Z,11Z,14Z,17Z)/20:3(8Z,11Z,14Z)); Water; cis-Vaccenoyl-CoA

## References
PMID 18238778, PMID 21873652, PMID 16214399, PMID 8944226, PMID 24549054, PMID 7772607, PMID 14702039, PMID 17974005